Methylglyoxal Metabolism in Escherichia coli str. K-12 substr. MG1655
Subsystem of E_coli_iJO1366_cytosolic_SCC (ankueken/SCC), a genome-scale metabolic model of Escherichia coli str. K-12 substr. MG1655. It holds 10 reactions and 8 genes.

1. Aminoacetone:oxygen oxidoreductase(deaminating)(flavin-containing) (AACTOOR), EC 1.4.3.21, 1.4.3.4, 1.4.3.6
   Aminoacetone + H2O + O2 => Hydrogen peroxide + Methylglyoxal + Ammonium  (cytosol)

2. aldose reductase (methylglyoxal) (ALR2), EC 1.1.1, 1.1.1.-
   H+ + Methylglyoxal + Nicotinamide adenine dinucleotide phosphate - reduced => Acetol + Nicotinamide adenine dinucleotide phosphate  (cytosol)
   Genes: dkgA or dkgB or yeaE or gpr

3. glyoxalase III (GLYOX3), EC 4.2.1.130
   H2O + Methylglyoxal => H+ + D-Lactate  (cytosol)

4. D-Lactaldehyde:NAD+ 1-oxidoreductase (LALDO2x), EC 1.1.1.21
   H+ + Methylglyoxal + Nicotinamide adenine dinucleotide - reduced => D-Lactaldehyde + Nicotinamide adenine dinucleotide  (cytosol)
   Genes: gldA

5. lacaldehyde reductase (R-propane-1,2-diol forming) (LCARR), EC 1.1.1.77
   H+ + D-Lactaldehyde + Nicotinamide adenine dinucleotide - reduced => (R)-Propane-1,2-diol + Nicotinamide adenine dinucleotide  (cytosol)

6. lacaldehyde reductase (R-propane-1,2-diol forming) (LCARR_rev), EC 1.1.1.77
   (R)-Propane-1,2-diol + Nicotinamide adenine dinucleotide => H+ + D-Lactaldehyde + Nicotinamide adenine dinucleotide - reduced  (cytosol)

7. L-Lactaldehyde:NADP+ 1-oxidoreductase (LALDO3), EC 1.1.1.21
   H+ + Methylglyoxal + Nicotinamide adenine dinucleotide phosphate - reduced => L-Lactaldehyde + Nicotinamide adenine dinucleotide phosphate  (cytosol)

8. lactoylglutathione lyase (LGTHL), EC 4.4.1.5
   Reduced glutathione + Methylglyoxal => (R)-S-Lactoylglutathione  (cytosol)
   Genes: gloA

9. hydroxyacylglutathione hydrolase (GLYOX), EC 3.1.2.6
   H2O + (R)-S-Lactoylglutathione => Reduced glutathione + H+ + D-Lactate  (cytosol)
   Genes: gloB

10. methylglyoxal synthase (MGSA), EC 4.2.3.3
   Dihydroxyacetone phosphate => Methylglyoxal + Phosphate  (cytosol)
   Genes: mgsA